One subsystem of AGORA2 Escherichia coli P0302308 14, a genome-scale metabolic model of Escherichia coli P0302308 14, version 2.01: 25 reactions and 36 genes.

reaction | equation | compartment | EC | gene rule | PMID
aconitase (half-reaction A, Citrate hydro-lyase) | Citrate ⇌ cis-Aconitate + Water | cytosol | 4.2.1.3 | ECP030230814_RS00590 or (ECP030230814_RS07655 and ECP030230814_RS07655) | -
aconitase (half-reaction B, Isocitrate hydro-lyase) | cis-Aconitate + Water ⇌ Isocitrate | cytosol | 4.2.1.3 | ECP030230814_RS00590 or (ECP030230814_RS07655 and ECP030230814_RS07655) | -
isocitrate dehydrogenase NAD irreversible | Isocitrate + Nicotinamide adenine dinucleotide → 2-Oxoglutarate + Carbon dioxide + Nicotinamide adenine dinucleotide - reduced | cytosol | - | - | -
2-oxoglutarate dehydrogenase | 2-Oxoglutarate + proton + Thiamine diphosphate → 3-Carboxy-1-hydroxypropyl-ThPP + Carbon dioxide | cytosol | 1.2.4.2 | 1116162.3.111_13.peg or 1116162.3.821_11.peg or 1116162.3.822_12.peg | -
3-Carboxy-1-hydroxypropyl-ThPP:lipoamide | 3-Carboxy-1-hydroxypropyl-ThPP + lipoamide ⇌ S-Succinyldihydrolipoamide + Thiamine diphosphate | cytosol | 1.2.4.2 | 1116162.3.111_13.peg or 1116162.3.821_11.peg or 1116162.3.822_12.peg | -
Isocitrate Dehydrogenase (NADP) | Isocitrate + Nicotinamide adenine dinucleotide phosphate → 2-Oxoglutarate + Carbon dioxide + Nicotinamide adenine dinucleotide phosphate - reduced | cytosol | 1.1.1.42 | 1116162.3.1377_7.peg | -
Isocitrate lyase | Isocitrate → glyoxylate + Succinate | cytosol | 4.1.3.1 | 1116162.3.4422_41.peg | -
succinate dehydrogenase | Flavin adenine dinucleotide oxidized + Succinate → Flavin adenine dinucleotide reduced + Fumarate | cytosol | - | - | -
fumarate reductase | Fumarate + Menaquinol 8 → Menaquinone 8 + Succinate | cytosol | 1.3.99.1 | 1116162.3.4595_26.peg or 1116162.3.4596_24.peg or 1116162.3.4597_23.peg | -
Malate dehydrogenase (menaquinone 8 as acceptor) | L-malate + Menaquinone 8 → Menaquinol 8 + Oxaloacetate | cytosol | 1.1.5.4 | 1116162.3.2447_40.peg | -
Malate Dehydrogenase | L-malate + Nicotinamide adenine dinucleotide ⇌ proton + Nicotinamide adenine dinucleotide - reduced + Oxaloacetate | cytosol | 1.1.1.299, 1.1.1.37 | 1116162.3.3618_38.peg or 1116162.3.935_38.peg | -
Oxaloacetate synthase, reversible | Citrate + Coenzyme A + proton ⇌ Acetyl-CoA + Water + Oxaloacetate | cytosol | 2.3.3.1, 2.3.3.3, 4.1.3.7 | 1116162.3.814.peg | -
phosphoenolpyruvate carboxykinase | ATP + Oxaloacetate → ADP + Carbon dioxide + Phosphoenolpyruvate | cytosol | 4.1.1.49 | - | -
succinate dehydrogenase (irreversible) (menaquinone8) | Menaquinone 8 + Succinate → Fumarate + Menaquinol 8 | cytosol | - | 1116162.3.4644_27.peg or 1116162.3.817_29.peg or 1116162.3.818_33.peg or 1116162.3.819_27.peg | -
fumarate reductase | 2-Demethylmenaquinol 8 + Fumarate → 2-Demethylmenaquinone 8 + Succinate | cytosol | 1.3.99.1 | 1116162.3.4595_26.peg or 1116162.3.4596_24.peg or 1116162.3.4597_23.peg | -
succinate dehydrogenase (irreversible) | Ubiquinone-8 + Succinate → Fumarate + Ubiquinol-8 | cytosol | 1.3.5.2 | 1116162.3.4644_27.peg or 1116162.3.817_29.peg or 1116162.3.818_33.peg or 1116162.3.819_27.peg | -
fumarate reductase | Fumarate + Ubiquinol-8 → Ubiquinone-8 + Succinate | cytosol | 1.3.99.1 | - | -
succinyl-CoA synthetase (ADP-forming) | ATP + Coenzyme A + Succinate ⇌ ADP + hydrogenphosphate + Succinyl-CoA | cytosol | 6.2.1.5 | 1116162.3.823_21.peg or 1116162.3.824_20.peg | -
succinyl-CoA:enzyme N6-(dihydrolipoyl)lysine S-succinyltransferase, irreversible | dihydrolipoamide + Succinyl-CoA → S-Succinyldihydrolipoamide + Coenzyme A | cytosol | - | 1116162.3.111_13.peg or 1116162.3.821_11.peg or 1116162.3.822_12.peg | -
Fumarase | Fumarate + Water ⇌ L-malate | cytosol | 4.2.1.2 | 1116162.3.1807_36.peg or 1116162.3.1808_34.peg or 1116162.3.4542_35.peg or 1116162.3.4580_36.peg | -
(S)-Malate:FAD oxidoreductase, irreversible | Flavin adenine dinucleotide oxidized + L-malate → Flavin adenine dinucleotide reduced + Oxaloacetate | cytosol | - | ECP030230814_RS12375 | -
Malate dehydrogenase (ubiquinone 8 as acceptor) | L-malate + Ubiquinone-8 → Oxaloacetate + Ubiquinol-8 | cytosol | 1.1.5.4 | 1116162.3.2447_40.peg | -
malic enzyme (NAD) | L-malate + Nicotinamide adenine dinucleotide → Carbon dioxide + Nicotinamide adenine dinucleotide - reduced + Pyruvate | cytosol | 1.1.1.38 | ECP030230814_RS08600 | -
Citrate Lyase | Citrate → Acetate + Oxaloacetate | cytosol | 4.1.3.6 | ECP030230814_RS03580 or ECP030230814_RS03575 or ECP030230814_RS03585 | -
succinate dehyrdogenase | Flavin adenine dinucleotide reduced + Ubiquinone-8 ⇌ Flavin adenine dinucleotide oxidized + Ubiquinol-8 | cytosol | 1.3.99.1 | ((ECP030230814_RS04130 or ECP030230814_RS23415 or ECP030230814_RS23160) and (ECP030230814_RS04135 or ECP030230814_RS23155)) or ECP030230814_RS04120 or ECP030230814_RS04125 | -

Genes: 1116162.3.111_13.peg, 1116162.3.821_11.peg, 1116162.3.822_12.peg, ECP030230814_RS00590, ECP030230814_RS07655, ECP030230814_RS03580, ECP030230814_RS03575, ECP030230814_RS03585, 1116162.3.4595_26.peg, 1116162.3.4596_24.peg, 1116162.3.4597_23.peg, 1116162.3.1807_36.peg, 1116162.3.1808_34.peg, 1116162.3.4542_35.peg, 1116162.3.4580_36.peg, 1116162.3.1377_7.peg, 1116162.3.4422_41.peg, ECP030230814_RS12375, 1116162.3.3618_38.peg, 1116162.3.935_38.peg, 1116162.3.2447_40.peg, ECP030230814_RS08600, 1116162.3.814.peg, ECP030230814_RS04130, ECP030230814_RS23415, ECP030230814_RS23160, ECP030230814_RS04135, ECP030230814_RS23155, ECP030230814_RS04120, ECP030230814_RS04125, 1116162.3.4644_27.peg, 1116162.3.817_29.peg, 1116162.3.818_33.peg, 1116162.3.819_27.peg, 1116162.3.823_21.peg, 1116162.3.824_20.peg

Subsystem: Citric acid cycle